Energy Metabolism in Marmoricola scoriae DSM 22127
Subsystem of EMBL GEMs Marmoricola scoriae DSM 22127, a genome-scale metabolic model of Marmoricola scoriae DSM 22127. It holds 3 reactions and 4 genes.
The model file names no subsystems; reactions are grouped by the subsystem or pathway that their identifiers have in BiGG, VMH, KEGG or MetaCyc, so a group may be only a fragment of its pathway.

1. Menaquinone:FAD oxidoreductase (FADMQOR)
   FADH2 + Menaquinone 8 => FAD + Menaquinol 8  (cytosol)
   Genes: WP_091730325.1 and WP_091731549.1 and WP_091732842.1

2. NAD:FAD oxidoreductase (NADFADOR)
   FADH2 + 2 NAD+ + Ferredoxin (reduced form 4:2) <=> FAD + 2 NADH + Ferredoxin (oxidized form 4:2)  (cytosol)
   Genes: WP_091730325.1 and WP_091732842.1

3. NADH dehydrogenase (NADHDH)
   3 H+ [cytosol] + NADH [cytosol] + Ubiquinone [cytosol] => NAD+ [cytosol] + 2 H+ [extracellular space] + Ubiquinol [cytosol]
   Genes: WP_091729367.1

Genes: WP_091730325.1, WP_091731549.1, WP_091732842.1, WP_091729367.1